Clostridium_perfringens_ATCC_13124_SEED_model (Waschina/gapseqEval): Phenylpropanoid biosynthesis
Organism: Clostridium perfringens ATCC 13124
4 reactions and 1 gene.
The model file names no subsystems; reactions are grouped by the subsystem or pathway that their identifiers have in BiGG, VMH, KEGG or MetaCyc, so a group may be only a fragment of its pathway.

1. sinapoyl aldehyde:NAD oxidoreductase (rxn05142_c0), EC 1.2.1.68
   H2O + NAD + Sinapaldehyde <=> NADH + 2 H+ + Sinapate  (cytosol_0)
   Genes: fig|195103.10.peg.1634

2. sinapoyl aldehyde:NADP oxidoreductase (rxn05143_c0), EC 1.2.1.68
   H2O + NADP + Sinapaldehyde <=> NADPH + 2 H+ + Sinapate  (cytosol_0)
   Genes: fig|195103.10.peg.1634

3. Coniferyl aldehyde:NAD oxidoreductase (rxn03970_c0), EC 1.2.1.68
   H2O + NAD + Ferulaldehyde <=> NADH + 2 H+ + Ferulate  (cytosol_0)
   Genes: fig|195103.10.peg.1634

4. Coniferyl aldehyde:NADP oxidoreductase (rxn03971_c0), EC 1.2.1.68
   H2O + NADP + Ferulaldehyde <=> NADPH + 2 H+ + Ferulate  (cytosol_0)
   Genes: fig|195103.10.peg.1634